Pathway: Metabolic pathways - Bipolaris zeicola (part 7 of 10)
KEGG pathway bze01100
Organism: Bipolaris zeicola (Eukaryotes > Fungi > Ascomycetes > Dothideomycetes)
Derived from the reference map by orthology, which does not show that the pathway is active here.

## Further reactions
Oxaloacetate <=> L-Aspartate. L-Aspartate + H2O + Oxygen <=> Oxaloacetate + Ammonia + Hydrogen peroxide (R00357, EC 1.4.3.2). Catalysed by L-amino-acid oxidase: COCCADRAFT_7162.
Glyoxylate <=> Glycolate. Glycolate + NAD+ <=> Glyoxylate + NADH + H+ (R00717, EC 1.1.1.26). Catalysed by glyoxylate reductase: COCCADRAFT_30706.
2-Oxoglutarate <=> Succinyl-CoA. 2-Oxoglutarate + CoA + NAD+ <=> Succinyl-CoA + CO2 + NADH + H+ (R08549, EC 1.2.1.105). Catalysed by 2-oxoglutarate dehydrogenase E1 component: COCCADRAFT_6416; 2-oxoglutarate dehydrogenase E2 component (dihydrolipoamide succinyltransferase): COCCADRAFT_7492.
trans,trans-Farnesyl diphosphate <=> Squalene. 2 trans,trans-Farnesyl diphosphate + NADPH + H+ <=> Squalene + 2 Diphosphate + NADP+ (R06223, EC 2.5.1.21). Catalysed by farnesyl-diphosphate farnesyltransferase: COCCADRAFT_82062.
Zymosterol <=> 5alpha-Cholesta-7,24-dien-3beta-ol (R04804, EC 5.3.3.5). Catalysed by cholestenol Delta-isomerase: COCCADRAFT_29360.
Desmosterol <=> Cholesterol. Cholesterol + NADP+ <=> Desmosterol + H+ + NADPH (R01457, EC 1.3.1.72). Catalysed by Delta24-sterol reductase: COCCADRAFT_28676, COCCADRAFT_92064.
7-Dehydrodesmosterol <=> 7-Dehydrocholesterol. 7-Dehydrodesmosterol + NADPH + H+ <=> 7-Dehydrocholesterol + NADP+ (R07507, EC 1.3.1.72). Catalysed by Delta24-sterol reductase: COCCADRAFT_28676, COCCADRAFT_92064.
Succinate semialdehyde <=> 2,4-Dihydroxyhept-2-enedioate. Succinate semialdehyde + Pyruvate <=> 2,4-Dihydroxyhept-2-enedioate (R01647, EC 4.1.2.52). Catalysed by 4-hydroxy-2-oxoheptanedioate aldolase: COCCADRAFT_96192.
Lathosterol <=> 5alpha-Cholesta-7,24-dien-3beta-ol. Lathosterol + NADP+ <=> 5alpha-Cholesta-7,24-dien-3beta-ol + NADPH + H+ (R05703, EC 1.3.1.72). Catalysed by Delta24-sterol reductase: COCCADRAFT_28676, COCCADRAFT_92064.
2-Methylpropanoyl-CoA <=> 2-Methylprop-2-enoyl-CoA. 2-Methylpropanoyl-CoA + Acceptor <=> 2-Methylprop-2-enoyl-CoA + Reduced acceptor (R02661, EC 1.3.8.5, 1.3.8.7). Catalysed by acyl-CoA dehydrogenase: COCCADRAFT_40420, COCCADRAFT_90968, COCCADRAFT_94869; short-chain 2-methylacyl-CoA dehydrogenase: COCCADRAFT_101080.
2-Methylprop-2-enoyl-CoA <=> (S)-3-Hydroxyisobutyryl-CoA. 2-Methylprop-2-enoyl-CoA + H2O <=> (S)-3-Hydroxyisobutyryl-CoA (R04224, EC 4.2.1.17). Catalysed by enoyl-CoA hydratase: COCCADRAFT_84625.
(S)-3-Hydroxyisobutyryl-CoA <=> (S)-3-Hydroxyisobutyrate. (S)-3-Hydroxyisobutyryl-CoA + H2O <=> CoA + (S)-3-Hydroxyisobutyrate (R05064, EC 3.1.2.4). Catalysed by 3-hydroxyisobutyryl-CoA hydrolase: COCCADRAFT_90726.
(S)-3-Hydroxyisobutyrate <=> (S)-Methylmalonate semialdehyde. (S)-3-Hydroxyisobutyrate + NAD+ <=> (S)-Methylmalonate semialdehyde + NADH + H+ (R05066, EC 1.1.1.31). Catalysed by 3-hydroxyisobutyrate dehydrogenase: COCCADRAFT_8246; 3-hydroxyisobutyrate/3-hydroxypropionate dehydrogenase: COCCADRAFT_23970, COCCADRAFT_30161, COCCADRAFT_35760, COCCADRAFT_38644.
(S)-Methylmalonate semialdehyde <=> Propanoyl-CoA. (S)-Methylmalonate semialdehyde + CoA + NAD+ <=> Propanoyl-CoA + CO2 + NADH + H+ (R00935, EC 1.2.1.27). Catalysed by malonate-semialdehyde dehydrogenase (acetylating) / methylmalonate-semialdehyde dehydrogenase: COCCADRAFT_34546.
(S)-Methylmalonate semialdehyde <=> Methylmalonate. (S)-Methylmalonate semialdehyde + NAD+ + H2O <=> Methylmalonate + NADH + H+ (R03869, EC 1.2.1.3). Catalysed by aldehyde dehydrogenase (NAD+): COCCADRAFT_103662, COCCADRAFT_104402, COCCADRAFT_106502, COCCADRAFT_112171, COCCADRAFT_2153, COCCADRAFT_40769, COCCADRAFT_41438, COCCADRAFT_6211, COCCADRAFT_7575, COCCADRAFT_91077.
(S)-Methylmalonate semialdehyde <=> L-3-Aminoisobutanoate. L-3-Aminoisobutanoate + 2-Oxoglutarate <=> (S)-Methylmalonate semialdehyde + L-Glutamate (R04188, EC 2.6.1.22). Catalysed by 4-aminobutyrate aminotransferase / (S)-3-amino-2-methylpropionate transaminase: COCCADRAFT_96017.
2-Methylpropanoyl-CoA <=> [Dihydrolipoyllysine-residue (2-methylpropanoyl)transferase] S-(2-methylpropanoyl)dihydrolipoyllysine. 2-Methylpropanoyl-CoA + Enzyme N6-(dihydrolipoyl)lysine <=> CoA + [Dihydrolipoyllysine-residue (2-methylpropanoyl)transferase] S-(2-methylpropanoyl)dihydrolipoyllysine (R02662, EC 2.3.1.168). Catalysed by 2-oxoisovalerate dehydrogenase E2 component (dihydrolipoyl transacylase): COCCADRAFT_1501.
(9Z,12Z,15Z)-Octadecatrienoic acid <=> Phosphatidylcholine. Phosphatidylcholine + H2O <=> 1-Acyl-sn-glycero-3-phosphocholine + (9Z,12Z,15Z)-Octadecatrienoic acid (R07859, EC 3.1.1.4). Catalysed by TAG lipase / steryl ester hydrolase / phospholipase A2 / LPA acyltransferase: COCCADRAFT_25652; cytosolic phospholipase A2: COCCADRAFT_100425.
Phosphatidylcholine <=> Phosphatidate. Phosphatidylcholine + H2O <=> Phosphatidate + Choline (R01310, EC 3.1.4.4). Catalysed by phospholipase D1/2: COCCADRAFT_88184, COCCADRAFT_90458, COCCADRAFT_95028.
Phenylpyruvate <=> 2-Hydroxyphenylacetate. Phenylpyruvate + Oxygen <=> 2-Hydroxyphenylacetate + CO2 (R01372, EC 1.13.11.27). Catalysed by 4-hydroxyphenylpyruvate dioxygenase: COCCADRAFT_2606.
L-Phenylalanine <=> Phenylpyruvate. L-Phenylalanine + H2O + Oxygen <=> Phenylpyruvate + Ammonia + Hydrogen peroxide (R00689, EC 1.4.3.2). Catalysed by L-amino-acid oxidase: COCCADRAFT_7162.
2-Phenylacetamide <=> Phenylacetic acid. 2-Phenylacetamide + H2O <=> Phenylacetic acid + Ammonia (R02540, EC 3.5.1.4). Catalysed by amidase: COCCADRAFT_107729, COCCADRAFT_22675, COCCADRAFT_35981, COCCADRAFT_3828, COCCADRAFT_39810, COCCADRAFT_40586, COCCADRAFT_4974, COCCADRAFT_5373, COCCADRAFT_8221, COCCADRAFT_83424, COCCADRAFT_85235, COCCADRAFT_88494, COCCADRAFT_89949.
2,5-Dihydroxybenzoate <=> Maleylpyruvate. 2,5-Dihydroxybenzoate + Oxygen <=> Maleylpyruvate (R02656, EC 1.13.11.4). Catalysed by gentisate 1,2-dioxygenase: COCCADRAFT_10339, COCCADRAFT_8927.
3-Fumarylpyruvate <=> Fumarate + Pyruvate. 3-Fumarylpyruvate + H2O <=> Fumarate + Pyruvate (R01085, EC 3.7.1.5). Catalysed by acylpyruvate hydrolase: COCCADRAFT_1673.
Phenylacetic acid <=> 2-Hydroxyphenylacetate. Phenylacetic acid + [Reduced NADPH---hemoprotein reductase] + Oxygen <=> 2-Hydroxyphenylacetate + [Oxidized NADPH---hemoprotein reductase] + H2O (R05487, EC 1.14.14.54). Catalysed by phenylacetate 2-hydroxylase: COCCADRAFT_96181, COCCADRAFT_97535.
L-Phenylalanine <=> 2-Phenylacetamide. L-Phenylalanine + Oxygen <=> 2-Phenylacetamide + CO2 (R00698, EC 1.11.1.21). Catalysed by catalase-peroxidase: COCCADRAFT_33475.
L-Phenylalanine <=> Phenethylamine. L-Phenylalanine <=> Phenethylamine + CO2 (R00699, EC 4.1.1.28). Catalysed by aromatic-L-amino-acid/L-tryptophan decarboxylase: COCCADRAFT_103948.
L-Tyrosine + 3,4-Dihydroxy-L-phenylalanine <=> Dopaquinone. 3,4-Dihydroxy-L-phenylalanine + L-Tyrosine + Oxygen <=> Dopaquinone + 3,4-Dihydroxy-L-phenylalanine + H2O (R02078, EC 1.14.18.1). Catalysed by tyrosinase: COCCADRAFT_102316, COCCADRAFT_103009, COCCADRAFT_105909, COCCADRAFT_109170, COCCADRAFT_32562, COCCADRAFT_33898, COCCADRAFT_38698, COCCADRAFT_40308, COCCADRAFT_40958, COCCADRAFT_4379, COCCADRAFT_8081, COCCADRAFT_83302, COCCADRAFT_99049.
Mandelonitrile <=> Prunasin. Prunasin + H2O <=> Mandelonitrile + D-Glucose (R02558, EC 3.2.1.21). Catalysed by beta-glucosidase: COCCADRAFT_93112; beta-glucosidase: COCCADRAFT_102988, COCCADRAFT_103516, COCCADRAFT_111643, COCCADRAFT_2159, COCCADRAFT_2315, COCCADRAFT_24216, COCCADRAFT_31202, COCCADRAFT_34214, COCCADRAFT_40588, COCCADRAFT_4748, COCCADRAFT_81612, COCCADRAFT_86299, COCCADRAFT_90079.
Prunasin <=> Amygdalin. Prunasin + D-Glucose <=> Amygdalin + H2O (R02985, EC 3.2.1.21). Catalysed by beta-glucosidase: COCCADRAFT_93112; beta-glucosidase: COCCADRAFT_102988, COCCADRAFT_103516, COCCADRAFT_111643, COCCADRAFT_2159, COCCADRAFT_2315, COCCADRAFT_24216, COCCADRAFT_31202, COCCADRAFT_34214, COCCADRAFT_40588, COCCADRAFT_4748, COCCADRAFT_81612, COCCADRAFT_86299, COCCADRAFT_90079.
Caffeate <=> Caffeoyl-CoA. ATP + Caffeate + CoA <=> AMP + Diphosphate + Caffeoyl-CoA (R01943, EC 6.2.1.12). Catalysed by 4-coumarate--CoA ligase: COCCADRAFT_104737, COCCADRAFT_35131, COCCADRAFT_81604, COCCADRAFT_82677, COCCADRAFT_97005.
Quercetin <=> Isoquercitrin. Isoquercitrin + H2O <=> Quercetin + beta-D-Glucose (R13065, EC 3.2.1.21). Catalysed by beta-glucosidase: COCCADRAFT_102988, COCCADRAFT_103516, COCCADRAFT_111643, COCCADRAFT_2159, COCCADRAFT_2315, COCCADRAFT_24216, COCCADRAFT_31202, COCCADRAFT_34214, COCCADRAFT_40588, COCCADRAFT_4748, COCCADRAFT_81612, COCCADRAFT_86299, COCCADRAFT_90079.
Ferulate <=> Feruloyl-CoA. ATP + Ferulate + CoA <=> AMP + Diphosphate + Feruloyl-CoA (R02194, EC 6.2.1.12). Catalysed by 4-coumarate--CoA ligase: COCCADRAFT_104737, COCCADRAFT_35131, COCCADRAFT_81604, COCCADRAFT_82677, COCCADRAFT_97005.
Sinapate <=> Sinapoyl-CoA. ATP + Sinapate + CoA <=> AMP + Diphosphate + Sinapoyl-CoA (R02221, EC 6.2.1.12). Catalysed by 4-coumarate--CoA ligase: COCCADRAFT_104737, COCCADRAFT_35131, COCCADRAFT_81604, COCCADRAFT_82677, COCCADRAFT_97005.
5-Hydroxyferulic acid <=> 5-Hydroxyferuloyl-CoA. 5-Hydroxyferulic acid + CoA + ATP <=> 5-Hydroxyferuloyl-CoA + AMP + Diphosphate (R06583, EC 6.2.1.12). Catalysed by 4-coumarate--CoA ligase: COCCADRAFT_104737, COCCADRAFT_35131, COCCADRAFT_81604, COCCADRAFT_82677, COCCADRAFT_97005.
4-Coumaryl alcohol <=> p-Hydroxyphenyl lignin (R04007, EC 1.11.1.21). Catalysed by catalase-peroxidase: COCCADRAFT_33475.
Coniferyl alcohol <=> Guaiacyl lignin (R02596, EC 1.11.1.21). Catalysed by catalase-peroxidase: COCCADRAFT_33475.
Sinapyl alcohol <=> Syringyl lignin (R03919, EC 1.11.1.21). Catalysed by catalase-peroxidase: COCCADRAFT_33475.
cis-Aconitate <=> Itaconate. cis-Aconitate <=> Itaconate + CO2 (R02243, EC 4.1.1.6). Catalysed by aconitate decarboxylase: COCCADRAFT_34888.
D-Ribulose 5-phosphate <=> D-Ribulose. ATP + D-Ribulose <=> ADP + D-Ribulose 5-phosphate (R01526, EC 2.7.1.47). Catalysed by D-ribulokinase: COCCADRAFT_1999.
GMP <=> GDP. GDP + H2O <=> GMP + Orthophosphate (R00328, EC 3.6.1.5). Catalysed by Golgi apyrase: COCCADRAFT_8703.
GDP <=> GTP. GTP + H2O <=> GDP + Orthophosphate (R00335, EC 3.6.1.5). Catalysed by Golgi apyrase: COCCADRAFT_8703.
Guanosine 3'-diphosphate 5'-triphosphate <=> Guanosine 3',5'-bis(diphosphate). Guanosine 3'-diphosphate 5'-triphosphate + H2O <=> Guanosine 3',5'-bis(diphosphate) + Orthophosphate (R03409, EC 3.6.1.11). Catalysed by exopolyphosphatase: COCCADRAFT_102716, COCCADRAFT_89291.
GDP <=> GTP. GTP + Pyruvate <=> GDP + Phosphoenolpyruvate (R00430, EC 2.7.1.40). Catalysed by pyruvate kinase: COCCADRAFT_4410.
GTP <=> 3',5'-Cyclic GMP. GTP <=> 3',5'-Cyclic GMP + Diphosphate (R00434, EC 4.6.1.1). Catalysed by adenylate cyclase: COCCADRAFT_1769.
Xanthosine 5'-phosphate <=> Xanthosine. Xanthosine 5'-phosphate + H2O <=> Xanthosine + Orthophosphate (R02719, EC 3.1.3.5). Catalysed by 5'-nucleotidase: COCCADRAFT_101255; 5'/3'-nucleotidase: COCCADRAFT_1034.
Xanthosine <=> Xanthine. Xanthosine + Orthophosphate <=> Xanthine + alpha-D-Ribose 1-phosphate (R02297, EC 2.4.2.1). Catalysed by purine-nucleoside phosphorylase: COCCADRAFT_99892.
1,7-Dimethylxanthine <=> 1,7-Dimethyluric acid. 1,7-Dimethylxanthine + Oxygen + H2O <=> 1,7-Dimethyluric acid + Hydrogen peroxide (R07977, EC 1.17.3.2). Catalysed by xanthine dehydrogenase/oxidase: COCCADRAFT_5375, COCCADRAFT_89627.
dGTP <=> dGMP. dGTP + H2O <=> dGMP + Diphosphate (R01855, EC 3.6.1.-). Catalysed by XTP/dITP diphosphohydrolase: COCCADRAFT_83865.
Deoxyguanosine <=> dGMP. dGMP + H2O <=> Deoxyguanosine + Orthophosphate (R01968, EC 3.1.3.5, 3.1.3.89). Catalysed by 5'-nucleotidase: COCCADRAFT_101255; 5'/3'-nucleotidase: COCCADRAFT_1034; 5'-deoxynucleotidase: COCCADRAFT_108835.
Deoxyguanosine <=> Guanine. Deoxyguanosine + Orthophosphate <=> Guanine + 2-Deoxy-D-ribose 1-phosphate (R01969, EC 2.4.2.1). Catalysed by purine-nucleoside phosphorylase: COCCADRAFT_99892.
Dihydrofolate <=> Folate. Dihydrofolate + NAD+ <=> Folate + NADH + H+ (R02235, EC 1.5.1.3). Catalysed by dihydrofolate reductase: COCCADRAFT_86133.
Folate <=> Tetrahydrofolate. Tetrahydrofolate + 2 NAD+ <=> Folate + 2 NADH + 2 H+ (R00937, EC 1.5.1.3). Catalysed by dihydrofolate reductase: COCCADRAFT_86133.
Tetrahydrofolate <=> 10-Formyltetrahydrofolate. 10-Formyltetrahydrofolate + H2O <=> Formate + Tetrahydrofolate (R00944, EC 3.5.1.10). Catalysed by formyltetrahydrofolate deformylase: COCCADRAFT_3236.
5,10-Methylenetetrahydrofolate <=> 5-Methyltetrahydrofolate. 5-Methyltetrahydrofolate + NADP+ <=> 5,10-Methylenetetrahydrofolate + NADPH + H+ (R01224, EC 1.5.1.53). Catalysed by methylenetetrahydrofolate reductase (NADPH): COCCADRAFT_87884, COCCADRAFT_96319.
Folinic acid <=> 5,10-Methenyltetrahydrofolate. ATP + Folinic acid + H+ <=> ADP + Orthophosphate + 5,10-Methenyltetrahydrofolate (R02301, EC 6.3.3.2). Catalysed by 5-formyltetrahydrofolate cyclo-ligase: COCCADRAFT_111475, COCCADRAFT_23692.
Tetrahydrofolate <=> 10-Formyltetrahydrofolate. L-Methionyl-tRNA + 10-Formyltetrahydrofolate <=> Tetrahydrofolate + N-Formylmethionyl-tRNA (R03940, EC 2.1.2.9). Catalysed by methionyl-tRNA formyltransferase: COCCADRAFT_108039.
Tetrahydrofolate <=> 5,10-Methenyltetrahydrofolate. 5'-Phosphoribosylglycinamide + 5,10-Methenyltetrahydrofolate + H2O <=> 5'-Phosphoribosyl-N-formylglycinamide + Tetrahydrofolate (R04326, EC 2.1.2.2). Catalysed by phosphoribosylglycinamide formyltransferase: COCCADRAFT_8043.
Folate <=> Tetrahydrofolate. Tetrahydrofolate + 2 NADP+ <=> Folate + 2 NADPH + 2 H+ (R00940, EC 1.5.1.3). Catalysed by dihydrofolate reductase: COCCADRAFT_86133.
Dihydrofolate <=> Folate. Dihydrofolate + NADP+ <=> Folate + NADPH + H+ (R02236, EC 1.5.1.3). Catalysed by dihydrofolate reductase: COCCADRAFT_86133.
L-Methionine <=> 4-Methylthio-2-oxobutanoic acid. L-Methionine + H2O + Oxygen <=> 4-Methylthio-2-oxobutanoic acid + Ammonia + Hydrogen peroxide (R00648, EC 1.4.3.2). Catalysed by L-amino-acid oxidase: COCCADRAFT_7162.
Thiosulfate <=> Sulfite. Thiosulfate + Cyanide ion <=> Sulfite + Thiocyanate (R01931, EC 2.8.1.1). Catalysed by thiosulfate/3-mercaptopyruvate sulfurtransferase: COCCADRAFT_577.
Sulfate <=> Adenylyl sulfate. ADP + Sulfate <=> Orthophosphate + Adenylyl sulfate (R00530, EC 2.7.7.5). Catalysed by sulfate adenylyltransferase (ADP) / ATP adenylyltransferase: COCCADRAFT_35676.
Adenylyl sulfate <=> P1,P4-Bis(5'-adenosyl)tetraphosphate. Adenylyl sulfate + ATP <=> Sulfate + P1,P4-Bis(5'-adenosyl)tetraphosphate (R01618, EC 2.7.7.53). Catalysed by sulfate adenylyltransferase (ADP) / ATP adenylyltransferase: COCCADRAFT_35676.
ADP <=> AMP. ADP + H2O <=> AMP + Orthophosphate (R00122, EC 3.6.1.5). Catalysed by Golgi apyrase: COCCADRAFT_8703.
AMP <=> Adenosine. ATP + Adenosine <=> ADP + AMP (R00185, EC 2.7.1.20). Catalysed by adenosine kinase: COCCADRAFT_33101.
Adenosine <=> Adenine. Adenosine + Orthophosphate <=> Adenine + alpha-D-Ribose 1-phosphate (R01561, EC 2.4.2.1). Catalysed by purine-nucleoside phosphorylase: COCCADRAFT_99892.
AMP <=> Adenine. AMP + Diphosphate <=> Adenine + 5-Phospho-alpha-D-ribose 1-diphosphate (R00190, EC 2.4.2.7). Catalysed by adenine phosphoribosyltransferase: COCCADRAFT_94310.
P1,P4-Bis(5'-adenosyl)tetraphosphate <=> ADP. ADP + ATP <=> Orthophosphate + P1,P4-Bis(5'-adenosyl)tetraphosphate (R00126, EC 2.7.7.53). Catalysed by sulfate adenylyltransferase (ADP) / ATP adenylyltransferase: COCCADRAFT_35676.
ATP <=> 3',5'-Cyclic AMP. ATP <=> 3',5'-Cyclic AMP + Diphosphate (R00089, EC 4.6.1.1). Catalysed by adenylate cyclase: COCCADRAFT_1769.
dATP <=> dADP. dATP + Pyruvate <=> dADP + Phosphoenolpyruvate (R01138, EC 2.7.1.40). Catalysed by pyruvate kinase: COCCADRAFT_4410.
dADP <=> dAMP. ATP + dAMP <=> ADP + dADP (R01547, EC 2.7.4.3). Catalysed by adenylate kinase: COCCADRAFT_94660; adenylate kinase: COCCADRAFT_83864.
dAMP <=> Deoxyadenosine. dAMP + H2O <=> Deoxyadenosine + Orthophosphate (R02088, EC 3.1.3.5, 3.1.3.89). Catalysed by 5'-nucleotidase: COCCADRAFT_101255; 5'/3'-nucleotidase: COCCADRAFT_1034; 5'-deoxynucleotidase: COCCADRAFT_108835.
Deoxyadenosine <=> Deoxyinosine. Deoxyadenosine + H2O <=> Deoxyinosine + Ammonia (R02556, EC 3.5.4.4). Catalysed by adenosine deaminase CECR1: COCCADRAFT_105593, COCCADRAFT_38535.
Deoxyadenosine <=> Adenine. Deoxyadenosine + Orthophosphate <=> Adenine + 2-Deoxy-D-ribose 1-phosphate (R02557, EC 2.4.2.1). Catalysed by purine-nucleoside phosphorylase: COCCADRAFT_99892.
Sulfite <=> Sulfate. Sulfite + Oxygen + H2O <=> Sulfate + Hydrogen peroxide (R00533, EC 1.8.3.1). Catalysed by sulfite oxidase: COCCADRAFT_100744, COCCADRAFT_102812, COCCADRAFT_29721.
Hydrogen sulfide <=> S-Sulfanylglutathione. Hydrogen sulfide + Glutathione + Quinone <=> S-Sulfanylglutathione + Hydroquinone (R11929, EC 1.8.5.8). Catalysed by eukaryotic sulfide quinone oxidoreductase: COCCADRAFT_30189, COCCADRAFT_85909.
L-Methionine <=> L-Methionine S-oxide. L-Methionine + Thioredoxin disulfide + H2O <=> L-Methionine S-oxide + Thioredoxin (R02025, EC 1.8.4.14). Catalysed by L-methionine (R)-S-oxide reductase: COCCADRAFT_24537.
1-(5'-Phosphoribosyl)-5-amino-4-imidazolecarboxamide <=> 5-Amino-4-imidazolecarboxyamide. 1-(5'-Phosphoribosyl)-5-amino-4-imidazolecarboxamide + Diphosphate <=> 5-Amino-4-imidazolecarboxyamide + 5-Phospho-alpha-D-ribose 1-diphosphate (R04378, EC 2.4.2.7). Catalysed by adenine phosphoribosyltransferase: COCCADRAFT_94310.
Hypoxanthine <=> Deoxyinosine. Deoxyinosine + Orthophosphate <=> Hypoxanthine + 2-Deoxy-D-ribose 1-phosphate (R02748, EC 2.4.2.1). Catalysed by purine-nucleoside phosphorylase: COCCADRAFT_99892.
Dimethylallyl diphosphate <=> tRNA containing 6-isopentenyladenosine. Dimethylallyl diphosphate + tRNA adenine <=> Diphosphate + tRNA containing 6-isopentenyladenosine (R01122, EC 2.5.1.75). Catalysed by tRNA dimethylallyltransferase: COCCADRAFT_39342.
3-Methyl-2-oxobutanoic acid <=> [Dihydrolipoyllysine-residue (2-methylpropanoyl)transferase] S-(2-methylpropanoyl)dihydrolipoyllysine. 3-Methyl-2-oxobutanoic acid + Enzyme N6-(lipoyl)lysine <=> [Dihydrolipoyllysine-residue (2-methylpropanoyl)transferase] S-(2-methylpropanoyl)dihydrolipoyllysine + CO2 (R01701, EC 1.2.4.4). Catalysed by 2-oxoisovalerate dehydrogenase E1 component subunit alpha: COCCADRAFT_33284; 2-oxoisovalerate dehydrogenase E1 component subunit beta: COCCADRAFT_7999.
2-Oxobutanoate <=> 2-(alpha-Hydroxypropyl)thiamine diphosphate. 2-Oxobutanoate + Thiamin diphosphate <=> 2-(alpha-Hydroxypropyl)thiamine diphosphate + CO2 (R10996, EC 1.2.4.4). Catalysed by 2-oxoisovalerate dehydrogenase E1 component subunit alpha: COCCADRAFT_33284; 2-oxoisovalerate dehydrogenase E1 component subunit beta: COCCADRAFT_7999.
2-(alpha-Hydroxypropyl)thiamine diphosphate <=> Enzyme N6-(S-propyldihydrolipoyl)lysine. 2-(alpha-Hydroxypropyl)thiamine diphosphate + Enzyme N6-(lipoyl)lysine <=> Enzyme N6-(S-propyldihydrolipoyl)lysine + Thiamin diphosphate (R10997, EC 1.2.4.4). Catalysed by 2-oxoisovalerate dehydrogenase E1 component subunit alpha: COCCADRAFT_33284; 2-oxoisovalerate dehydrogenase E1 component subunit beta: COCCADRAFT_7999.
(S)-3-Methyl-2-oxopentanoic acid <=> [Dihydrolipoyllysine-residue (2-methylpropanoyl)transferase] S-(2-methylbutanoyl)dihydrolipoyllysine. (S)-3-Methyl-2-oxopentanoic acid + Enzyme N6-(lipoyl)lysine <=> [Dihydrolipoyllysine-residue (2-methylpropanoyl)transferase] S-(2-methylbutanoyl)dihydrolipoyllysine + CO2 (R04225, EC 1.2.4.4). Catalysed by 2-oxoisovalerate dehydrogenase E1 component subunit alpha: COCCADRAFT_33284; 2-oxoisovalerate dehydrogenase E1 component subunit beta: COCCADRAFT_7999.
(S)-2-Methylbutanoyl-CoA <=> [Dihydrolipoyllysine-residue (2-methylpropanoyl)transferase] S-(2-methylbutanoyl)dihydrolipoyllysine. (S)-2-Methylbutanoyl-CoA + Enzyme N6-(dihydrolipoyl)lysine <=> CoA + [Dihydrolipoyllysine-residue (2-methylpropanoyl)transferase] S-(2-methylbutanoyl)dihydrolipoyllysine (R03174, EC 2.3.1.168). Catalysed by 2-oxoisovalerate dehydrogenase E2 component (dihydrolipoyl transacylase): COCCADRAFT_1501.
D-Fructose <=> D-Fructose 6-phosphate. ATP + D-Fructose <=> ADP + D-Fructose 6-phosphate (R00760, EC 2.7.1.1). Catalysed by hexokinase: COCCADRAFT_107922, COCCADRAFT_86083, COCCADRAFT_86737.
D-Fructose <=> D-Fructose 1-phosphate. ATP + D-Fructose <=> ADP + D-Fructose 1-phosphate (R00866, EC 2.7.1.3). Catalysed by ketohexokinase: COCCADRAFT_36990.
D-Fructose 1-phosphate <=> Glycerone phosphate. D-Fructose 1-phosphate <=> Glycerone phosphate + D-Glyceraldehyde (R02568, EC 4.1.2.13). Catalysed by fructose-bisphosphate aldolase, class II: COCCADRAFT_105410, COCCADRAFT_110645, COCCADRAFT_36120.
alpha-D-Glucose <=> beta-D-Glucose (R01602, EC 5.1.3.3). Catalysed by aldose 1-epimerase: COCCADRAFT_21351, COCCADRAFT_35357, COCCADRAFT_91505.
beta-D-Glucose <=> beta-D-Glucose 6-phosphate. ATP + beta-D-Glucose <=> ADP + beta-D-Glucose 6-phosphate (R01600, EC 2.7.1.1). Catalysed by hexokinase: COCCADRAFT_107922, COCCADRAFT_86083, COCCADRAFT_86737.
alpha-D-Glucose <=> Dextrin. Dextrin + H2O <=> D-Glucose + Dextrin (R01791, EC 3.2.1.10, 3.2.1.3). Catalysed by glucoamylase: COCCADRAFT_2957; oligo-1,6-glucosidase: COCCADRAFT_32304, COCCADRAFT_97711.
CTP <=> CMP. CTP + H2O <=> CMP + Diphosphate (R00515, EC 3.6.1.-). Catalysed by nucleoside triphosphate pyrophosphatase: COCCADRAFT_28438.
CMP <=> Cytidine. CMP + H2O <=> Cytidine + Orthophosphate (R00511, EC 3.1.3.5). Catalysed by 5'-nucleotidase: COCCADRAFT_101255; 5'/3'-nucleotidase: COCCADRAFT_1034.
Cytidine <=> Uridine. Cytidine + H2O <=> Uridine + Ammonia (R01878, EC 3.5.4.5). Catalysed by cytidine deaminase: COCCADRAFT_26575.
Uridine <=> Uracil. Uridine + H2O <=> Uracil + D-Ribose (R01080, EC 3.2.2.3). Catalysed by uridine nucleosidase: COCCADRAFT_97267.
Malonate <=> Malonyl-CoA. ATP + Malonate + CoA <=> AMP + Diphosphate + Malonyl-CoA (R12300, EC 6.2.1.76, 6.2.1.-). Catalysed by malonyl-CoA/methylmalonyl-CoA synthetase: COCCADRAFT_10116, COCCADRAFT_107739, COCCADRAFT_34691.
Uracil <=> Pseudouridine 5'-phosphate. Uracil + D-Ribose 5-phosphate <=> Pseudouridine 5'-phosphate + H2O (R01055, EC 4.2.1.70). Catalysed by pseudouridylate synthase / pseudouridine kinase: COCCADRAFT_85828.
CMP <=> Cytidine. ATP + Cytidine <=> ADP + CMP (R00513, EC 2.7.1.48). Catalysed by uridine kinase: COCCADRAFT_110726.
CMP <=> Cytidine. UTP + Cytidine <=> UDP + CMP (R00516). Catalysed by uridine kinase: COCCADRAFT_110726.
CMP <=> Cytidine. GTP + Cytidine <=> GDP + CMP (R00517, EC 2.7.1.48). Catalysed by uridine kinase: COCCADRAFT_110726.
CMP <=> Cytidine. dATP + Cytidine <=> dADP + CMP (R01548). Catalysed by uridine kinase: COCCADRAFT_110726.
CMP <=> Cytidine. dGTP + Cytidine <=> dGDP + CMP (R02091). Catalysed by uridine kinase: COCCADRAFT_110726.
CMP <=> Cytidine. dCTP + Cytidine <=> dCDP + CMP (R02371). Catalysed by uridine kinase: COCCADRAFT_110726.
CMP <=> Cytidine. dUTP + Cytidine <=> dUDP + CMP (R02372). Catalysed by uridine kinase: COCCADRAFT_110726.
CTP <=> CDP. CTP + H2O <=> CDP + Orthophosphate (R00569, EC 3.6.1.5). Catalysed by Golgi apyrase: COCCADRAFT_8703.
CDP <=> CMP. ATP + CMP <=> ADP + CDP (R00512, EC 2.7.4.14). Catalysed by UMP-CMP kinase: COCCADRAFT_10077, COCCADRAFT_30311.
CDP <=> CMP. CDP + H2O <=> CMP + Orthophosphate (R00514, EC 3.6.1.5). Catalysed by Golgi apyrase: COCCADRAFT_8703.
UTP <=> UDP. UTP + H2O <=> UDP + Orthophosphate (R00159, EC 3.6.1.5). Catalysed by Golgi apyrase: COCCADRAFT_8703.
dUDP <=> dUMP. ATP + dUMP <=> ADP + dUDP (R02098, EC 2.7.4.9). Catalysed by dTMP kinase: COCCADRAFT_37610.
dUMP <=> dCMP. dCMP + H2O <=> dUMP + Ammonia (R01663, EC 3.5.4.12). Catalysed by dCMP deaminase: COCCADRAFT_42175.
L-Lysine <=> (3S)-3,6-Diaminohexanoate (R00461, EC 5.4.3.2). Catalysed by lysine 2,3-aminomutase: COCCADRAFT_89493.
D-Proline <=> 1-Pyrroline-2-carboxylate. D-Proline + Oxygen <=> 1-Pyrroline-2-carboxylate + Hydrogen peroxide (R02894, EC 1.4.3.3). Catalysed by D-amino-acid oxidase: COCCADRAFT_107125, COCCADRAFT_110196, COCCADRAFT_22330, COCCADRAFT_39756.
Cadaverine <=> 5-Aminopentanal. Cadaverine + H2O + Oxygen <=> 5-Aminopentanal + Ammonia + Hydrogen peroxide (R06740, EC 1.4.3.21). Catalysed by primary-amine oxidase: COCCADRAFT_100853, COCCADRAFT_103700, COCCADRAFT_104234, COCCADRAFT_105158, COCCADRAFT_21929, COCCADRAFT_84263.
(S)-2,3,4,5-Tetrahydropyridine-2-carboxylate <=> L-Pipecolate. L-Pipecolate + Oxygen <=> (S)-2,3,4,5-Tetrahydropyridine-2-carboxylate + Hydrogen peroxide (R02204, EC 1.5.3.7). Catalysed by sarcosine oxidase / L-pipecolate oxidase: COCCADRAFT_102185, COCCADRAFT_110405, COCCADRAFT_1887, COCCADRAFT_31624.
D-Serine <=> Pyruvate. D-Serine <=> Pyruvate + Ammonia (R00221, EC 4.3.1.18). Catalysed by D-serine ammonia-lyase: COCCADRAFT_7503.
L-Serine <=> Dehydroalanine. L-Serine <=> Dehydroalanine + H2O (R00590, EC 4.3.1.17). Catalysed by L-serine/L-threonine ammonia-lyase: COCCADRAFT_32296.
L-Serine <=> L-Cysteine. L-Serine + Hydrogen sulfide <=> L-Cysteine + H2O (R00891, EC 4.2.1.22). Catalysed by cystathionine beta-synthase: COCCADRAFT_102458.
L-Serine <=> 5,10-Methylenetetrahydromethanopterin. L-Serine + 5,6,7,8-Tetrahydromethanopterin <=> 5,10-Methylenetetrahydromethanopterin + Glycine + H2O (R09099, EC 2.1.2.1). Catalysed by glycine hydroxymethyltransferase: COCCADRAFT_41376, COCCADRAFT_99655.
UDP-N-acetyl-alpha-D-glucosamine <=> Chitin. UDP-N-acetyl-alpha-D-glucosamine + Chitin <=> UDP + Chitin (R02335, EC 2.4.1.16). Catalysed by chitin synthase: COCCADRAFT_104320, COCCADRAFT_2263, COCCADRAFT_3694, COCCADRAFT_3695, COCCADRAFT_38604, COCCADRAFT_88921, COCCADRAFT_91851.
Chitin <=> N-Acetyl-D-glucosamine. Chitin + H2O <=> N-Acetyl-D-glucosamine + Chitin (R01206, EC 3.2.1.14, 3.2.1.231). Catalysed by chitinase: COCCADRAFT_107847, COCCADRAFT_2285, COCCADRAFT_28595, COCCADRAFT_33017, COCCADRAFT_4779, COCCADRAFT_67262, COCCADRAFT_69294, COCCADRAFT_92672, COCCADRAFT_94443, COCCADRAFT_96898; basic endochitinase B: COCCADRAFT_38238; exo-chitodextrinase (reducing end): COCCADRAFT_83937.
Chitin <=> Chitobiose. Chitin + H2O <=> Chitobiose + Chitin (R02334, EC 3.2.1.14). Catalysed by chitinase: COCCADRAFT_107847, COCCADRAFT_2285, COCCADRAFT_28595, COCCADRAFT_33017, COCCADRAFT_4779, COCCADRAFT_67262, COCCADRAFT_69294, COCCADRAFT_92672, COCCADRAFT_94443, COCCADRAFT_96898; basic endochitinase B: COCCADRAFT_38238.
Chitobiose <=> N-Acetyl-D-glucosamine. Chitobiose + H2O <=> 2 N-Acetyl-D-glucosamine (R00022, EC 3.2.1.52). Catalysed by beta-N-acetylhexosaminidase: COCCADRAFT_1964; hexosaminidase: COCCADRAFT_28677, COCCADRAFT_3510, COCCADRAFT_86053.
Uroporphyrinogen I <=> Coproporphyrinogen I. Uroporphyrinogen I <=> Coproporphyrinogen I + 4 CO2 (R04972, EC 4.1.1.37). Catalysed by uroporphyrinogen decarboxylase: COCCADRAFT_108608.
Heme <=> Cytochrome c. Cytochrome c <=> Apocytochrome c + Heme (R02480, EC 4.4.1.17). Catalysed by cytochrome c heme-lyase: COCCADRAFT_110134, COCCADRAFT_86313.
Heme <=> Heme O. Heme + H2O + trans,trans-Farnesyl diphosphate <=> Heme O + Diphosphate (R07411, EC 2.5.1.141). Catalysed by heme o synthase: COCCADRAFT_9581.
Heme O <=> Heme A. Heme O + H2O + 2 Acceptor <=> Heme A + 2 Reduced acceptor (R07412, EC 1.17.99.9). Catalysed by heme a synthase: COCCADRAFT_35986.
L-Proline <=> Hydroxyproline. L-Proline + 2-Oxoglutarate + Oxygen <=> Hydroxyproline + Succinate + CO2 (R01252, EC 1.14.11.2). Catalysed by prolyl 4-hydroxylase: COCCADRAFT_2164.
Hydroxyproline <=> L-1-Pyrroline-3-hydroxy-5-carboxylate. Hydroxyproline + NAD+ <=> L-1-Pyrroline-3-hydroxy-5-carboxylate + NADH + H+ (R03291, EC 1.5.1.2). Catalysed by pyrroline-5-carboxylate reductase: COCCADRAFT_34765.
Hydroxyproline <=> L-1-Pyrroline-3-hydroxy-5-carboxylate. Hydroxyproline + NADP+ <=> L-1-Pyrroline-3-hydroxy-5-carboxylate + NADPH + H+ (R03293, EC 1.5.1.2). Catalysed by pyrroline-5-carboxylate reductase: COCCADRAFT_34765.
alpha-D-Ribose 1-phosphate <=> D-Ribose 5-phosphate (R01057, EC 5.4.2.2). Catalysed by phosphoglucomutase: COCCADRAFT_100282, COCCADRAFT_84367.
UMP <=> UTP. UTP + H2O <=> UMP + Diphosphate (R00662, EC 3.6.1.-). Catalysed by nucleoside triphosphate pyrophosphatase: COCCADRAFT_28438.
UMP <=> Uridine. UMP + H2O <=> Uridine + Orthophosphate (R00963, EC 3.1.3.5). Catalysed by 5'-nucleotidase: COCCADRAFT_101255; 5'/3'-nucleotidase: COCCADRAFT_1034.
UMP <=> Uracil. UMP + Diphosphate <=> Uracil + 5-Phospho-alpha-D-ribose 1-diphosphate (R00966, EC 2.4.2.9). Catalysed by uracil phosphoribosyltransferase: COCCADRAFT_37560, COCCADRAFT_83869.
UMP <=> Uridine. UTP + Uridine <=> UDP + UMP (R00967). Catalysed by uridine kinase: COCCADRAFT_110726.
UMP <=> Uridine. GTP + Uridine <=> GDP + UMP (R00968, EC 2.7.1.48). Catalysed by uridine kinase: COCCADRAFT_110726.
UMP <=> Uridine. ITP + Uridine <=> IDP + UMP (R00970). Catalysed by uridine kinase: COCCADRAFT_110726.
UMP <=> Uridine. dGTP + Uridine <=> dGDP + UMP (R01880). Catalysed by uridine kinase: COCCADRAFT_110726.
UMP <=> Uridine. dTTP + Uridine <=> dTDP + UMP (R02097). Catalysed by uridine kinase: COCCADRAFT_110726.
UMP <=> Uridine. dCTP + Uridine <=> dCDP + UMP (R02327). Catalysed by uridine kinase: COCCADRAFT_110726.
UMP <=> Uridine. dUTP + Uridine <=> dUDP + UMP (R02332). Catalysed by uridine kinase: COCCADRAFT_110726.
Riboflavin <=> FMN. FMN + H2O <=> Riboflavin + Orthophosphate (R00548, EC 3.1.3.2). Catalysed by acid phosphatase: COCCADRAFT_10388, COCCADRAFT_3878, COCCADRAFT_81333, COCCADRAFT_84975, COCCADRAFT_96812; low molecular weight phosphotyrosine protein phosphatase: COCCADRAFT_27976.
Thiamin diphosphate <=> Thiamin triphosphate. Thiamin triphosphate + H2O <=> Thiamin diphosphate + Orthophosphate (R00618, EC 3.6.1.28). Catalysed by thiamine-triphosphatase: COCCADRAFT_112097.
Thiamin diphosphate <=> Thiamin triphosphate. Thiamin diphosphate + ADP <=> Thiamin triphosphate + AMP (R11319, EC 2.7.4.3). Catalysed by adenylate kinase: COCCADRAFT_94660.
1-Phosphatidyl-D-myo-inositol <=> Inositol 1-phosphate. 1-Phosphatidyl-D-myo-inositol + H2O <=> Inositol 1-phosphate + 1,2-Diacyl-sn-glycerol (R03332, EC 3.1.4.11, 4.6.1.13). Catalysed by 1-phosphatidylinositol phosphodiesterase: COCCADRAFT_29910; phosphatidylinositol phospholipase C, delta: COCCADRAFT_5314, COCCADRAFT_9886.
Inositol 1-phosphate <=> myo-Inositol. Inositol 1-phosphate + H2O <=> myo-Inositol + Orthophosphate (R01185, EC 3.1.3.25). Catalysed by myo-inositol-1(or 4)-monophosphatase: COCCADRAFT_33572, COCCADRAFT_83485, COCCADRAFT_85796.
myo-Inositol <=> 2,4,6/3,5-Pentahydroxycyclohexanone. myo-Inositol + NAD+ <=> 2,4,6/3,5-Pentahydroxycyclohexanone + NADH + H+ (R01183, EC 1.1.1.18). Catalysed by myo-inositol 2-dehydrogenase / D-chiro-inositol 1-dehydrogenase: COCCADRAFT_2921.
myo-Inositol + CDP-diacylglycerol <=> 1-Phosphatidyl-D-myo-inositol. CDP-diacylglycerol + myo-Inositol <=> CMP + 1-Phosphatidyl-D-myo-inositol (R01802, EC 2.7.8.11). Catalysed by CDP-diacylglycerol--inositol 3-phosphatidyltransferase: COCCADRAFT_214.
1-Phosphatidyl-D-myo-inositol <=> 1-Phosphatidyl-1D-myo-inositol 3-phosphate. ATP + 1-Phosphatidyl-D-myo-inositol <=> ADP + 1-Phosphatidyl-1D-myo-inositol 3-phosphate (R03362, EC 2.7.1.137). Catalysed by phosphatidylinositol 3-kinase: COCCADRAFT_7314.
